Lactobacillus paracasei subsp. paracasei Lpp226 (Tjmoutinho/Lactobacillus): Geraniol degradation
Organism: Lacticaseibacillus paracasei subsp. paracasei Lpp226
3 reactions and 1 gene.
The model file names no subsystems; reactions are grouped by the subsystem or pathway that their identifiers have in BiGG, VMH, KEGG or MetaCyc, so a group may be only a fragment of its pathway.

reaction | equation | compartment | EC | gene rule | PMID
rxn07875_c: rxn07875 | H2O + NAD + Geranial <=> NADH + 2 H+ + Geranic acid | cytosol | 1.2.1.-, 1.2.1.86 | 1256226_._3_._peg_._273 | -
rxn07876_c: rxn07876 | H2O + NAD + (R)-(+)-Citronellal <=> NADH + 2 H+ + Citronellate | cytosol | 1.2.1.- | 1256226_._3_._peg_._273 | -
rxn07885_c: rxn07885 | H2O + NAD + (S)-(-)-Citronellal <=> NADH + 2 H+ + Citronellate | cytosol | 1.2.1.- | 1256226_._3_._peg_._273 | -